99656.0 (lanl/friendlyNets): superpathway of chorismate metabolism
Organism: [Clostridium] fimetarium
4 reactions and 3 genes.
The model file names no subsystems; reactions are grouped by the subsystem or pathway that their identifiers have in BiGG, VMH, KEGG or MetaCyc, so a group may be only a fragment of its pathway.

reaction | equation | compartment | EC | gene rule | PMID
1,4-dihydroxy-2-naphthoate octaprenyltransferase | 1-4-Dihydroxy-2-naphthoate + Farnesylfarnesylgeraniol → 2-Demethylmenaquinol 8 + CO2 + PPi | cytosol | 2.5.1.74 | MCM1406817.1 | -
S-adenosylmethione:2-demthylmenaquinole methyltransferase (menaquinone 8) | S-Adenosyl-L-methionine + 2-Demethylmenaquinol 8 ⇌ S-Adenosyl-homocysteine + H+ + Menaquinol 8 | cytosol | 2.1.1.163 | MCM1406725.1 | -
GTP 7,8-8,9-dihydrolase | H2O + GTP → Formate + H+ + 7,8-Dihydroneopterin 3'-triphosphate | cytosol | 3.5.4.16 | MCM1406553.1 | -
5-demethylubiquinone-8 methyltransferase | S-Adenosyl-L-methionine + 2-Octaprenyl-3-methyl-5-hydroxy-6-methoxy-1,4-benzoquinone → S-Adenosyl-homocysteine + H+ + Ubiquinol-8 | cytosol | 2.1.1.64 | - | -

Genes: MCM1406817.1, MCM1406553.1, MCM1406725.1